Cardiolipin Biosynthesis CL(i-12:0/i-17:0/a-21:0/i-24:0)[rac] (SMP0521461)

Organism: Mus musculus
Category: Metabolite Pathway / Metabolic

Description
Cardiolipin (CL) is an important component of the inner mitochondrial membrane where it constitutes about 20% of the total lipid composition. It is essential for the optimal function of numerous enzymes that are involved in mitochondrial energy metabolism (Wikipedia). Cardiolipin biosynthesis occurs mainly in the mitochondria, but there also exists an alternative synthesis route for CDP-diacylglycerol that takes place in the endoplasmic reticulum. This second route may supplement this pathway. All membrane-localized enzymes are coloured dark green in the image. First, dihydroxyacetone phosphate (or glycerone phosphate) from glycolysis is used by the cytosolic enzyme glycerol-3-phosphate dehydrogenase [NAD(+)] to synthesize sn-glycerol 3-phosphate. Second, the mitochondrial outer membrane enzyme glycerol-3-phosphate acyltransferase esterifies an acyl-group to the sn-1 position of sn-glycerol 3-phosphate to form 1-acyl-sn-glycerol 3-phosphate (lysophosphatidic acid or LPA). Third, the enzyme 1-acyl-sn-glycerol-3-phosphate acyltransferase converts LPA into phosphatidic acid (PA or 1,2-diacyl-sn-glycerol 3-phosphate) by esterifying an acyl-group to the sn-2 position of the glycerol backbone. PA is then transferred to the inner mitochondrial membrane to continue cardiolipin synthesis. Fourth, magnesium-dependent phosphatidate cytidylyltransferase catalyzes the conversion of PA into CDP-diacylglycerol. Fifth, CDP-diacylglycerol--glycerol-3-phosphate 3-phosphatidyltransferase synthesizes phosphatidylglycerophosphate (PGP). Sixth, phosphatidylglycerophosphatase and protein-tyrosine phosphatase dephosphorylates PGP to form phosphatidylglycerol (PG). Last, cardiolipin synthase catalyzes the synthesis of cardiolipin by transferring a phosphatidyl group from a second CDP-diacylglycerol to PG. It requires a divalent metal cation cofactor.

References
PMID 3027100, PMID 3755721, PMID 3015943, PMID 1721057, PMID 16682971, PMID 16141072